MEint10152 (celawson87/reverseEcology): Glycerolipid metabolism
Organism: an organism or community that the file does not name
3 reactions and 9 genes.
The model file names no subsystems; reactions are grouped by the subsystem or pathway that their identifiers have in BiGG, VMH, KEGG or MetaCyc, so a group may be only a fragment of its pathway.

1. Glycerol:NAD+ oxidoreductase, EC 1.1.1.-, 1.1.1.1, 1.1.1.21
   NAD + Glycerol <=> H+ + D-Glyceraldehyde + NADH  (cytosol)
   Genes: MEint10152_CDS_2690 or MEint10152_CDS_1636 or MEint10152_CDS_3660 or MEint10152_CDS_1635

2. D-Glyceraldehyde:NAD+ oxidoreductase, EC 1.2.1.3
   NAD + D-Glyceraldehyde + H2O => Glycerate + NADH + 2 H+  (cytosol)
   Genes: MEint10152_CDS_3302 or MEint10152_CDS_2393 or MEint10152_CDS_3526 or MEint10152_CDS_3750

3. ATP:glycerol 3-phosphotransferase, EC 2.7.1.30
   Glycerol + ATP <=> Glycerol-3-phosphate + ADP  (cytosol)
   Genes: MEint10152_CDS_3381

Genes: MEint10152_CDS_2690, MEint10152_CDS_1636, MEint10152_CDS_3660, MEint10152_CDS_1635, MEint10152_CDS_3381, MEint10152_CDS_3302, MEint10152_CDS_2393, MEint10152_CDS_3526, MEint10152_CDS_3750